AGORA 1.03 Streptococcus infantis ATCC 700779: genome-scale metabolic model of Streptococcus infantis ATCC 700779
AGORA reconstructs the metabolism of human gut microbes semi-automatically (Magnusdottir et al. 2017, PMID 27893703).

The model has 1105 reactions, 964 metabolites and 551 genes. Metabolites by compartment: cytosol 829, extracellular space 135.

Subsystems (reactions, genes):
- Transport, extracellular: 149, 77
- Exchange/demand reaction: 144, 113
- Glycerophospholipid metabolism: 131, 16
- Fatty acid synthesis: 92, 4
- Nucleotide interconversion: 65, 30
- Cell wall biosynthesis: 52, 23
- Folate metabolism: 29, 19
- Glycolysis/gluconeogenesis: 24, 29
- Pyrimidine synthesis: 24, 17
- Valine, leucine, and isoleucine metabolism: 22, 13
- Methionine and cysteine metabolism: 22, 16
- Peptide metabolism: 18, 2
- Starch and sucrose metabolism: 18, 8
- Pentose phosphate pathway: 17, 14
- Aminosugar metabolism: 16, 19
- NAD metabolism: 15, 12
- Pyruvate metabolism: 14, 15
- Pyrimidine catabolism: 14, 10
- Arginine and proline metabolism: 12, 9
- Phenylalanine metabolism: 12, 15
- CoA synthesis: 11, 10
- Tryptophan metabolism: 11, 9
- Galactose metabolism: 11, 11
- Purine synthesis: 11, 10
- Glycine, serine, alanine, and threonine metabolism: 11, 12
- Lysine metabolism: 9, 5
- Purine catabolism: 9, 8
- Alanine and aspartate metabolism: 8, 8
- Propanoate metabolism: 7, 6
- Vitamin B12 metabolism: 7, 1
- Terpenoid backbone biosynthesis: 7, 1
- Fructose and mannose metabolism: 7, 7
- Tyrosine metabolism: 6, 9
- Vitamin B6 metabolism: 6, 5
- Pentose and glucuronate interconversions: 6, 6
- Squalene and cholesterol synthesis: 6, 7
- Vitamin B2 metabolism: 6, 6
- Ubiquinone and other terpenoid-quinone biosynthesis: 5, 0
- Citric acid cycle: 5, 2
- Butanoate metabolism: 4, 6
- Nucleotide salvage pathway: 4, 4
- Glutamate metabolism: 4, 4
- Thiamine metabolism: 4, 4
- Glutathione metabolism: 3, 3
- Tetrahydrobiopterin metabolism: 3, 2
- Cholesterol metabolism: 3, 2
- Urea cycle: 3, 2
- Miscellaneous: 3, 2
- Inositol phosphate metabolism: 3, 1
- beta-Alanine metabolism: 2, 2
- Fatty acid oxidation: 2, 3
- Reactions with no subsystem: 2, 8
- Heme synthesis: 2, 2
- Histidine metabolism: 2, 2
- Unassigned: 2, 2
- Plant polysaccharide degradation: 2, 2
- ROS detoxification: 2, 2
- Sulfur metabolism: 2, 3
- Benzoate degradation: 1, 1
- Biotin metabolism: 1, 3
- tRNA Charging: 1, 1
- Lipopolysaccharide biosynthesis: 1, 1
- Taurine and hypotaurine metabolism: 1, 1
- O-Glycan degradation: 1, 1
- Nitrogen metabolism: 1, 1
- Glyoxylate and dicarboxylate metabolism: 1, 1
- Oxidative phosphorylation: 1, 1
- Vitamin A metabolism: 1, 3
- Lipoate metabolism: 1, 1
- Others: 1, 2
- CoA catabolism: 1, 1
- Bile acid synthesis: 1, 3

Biomass reaction biomass111: 0.0079397 10-Formyltetrahydrofolate + 0.0079397 2-Demethylmenaquinone 8 + 0.0079397 5-Methyltetrahydrofolate + 0.0079397 acyl carrier protein + 0.0018061 Peptidoglycan polymer (n subunits) + 0.0079397 Adenosylcobalamin + 0.0018061 Anteisoheptadecanoyllipoteichoic acid (n=24), linked, unsubstituted + 0.0018061 Anteisoheptadecanoyllipoteichoic acid (n=24), linked, N-acetyl-D-glucosamine + 0.0018061 Anteisoheptadecanoyllipoteichoic acid (n=24), linked, D-alanine substituted + 0.0018061 Anteisoheptadecanoyllipoteichoic acid (n=24), linked, glucose substituted + 0.26756 L-alanine + 0.0079397 S-Adenosyl-L-methionine + 0.1934 L-argininium(1+) + 0.14833 L-asparagine + 0.14833 L-aspartate(1-) + 41.2914 ATP + 0.0079397 calcium(2+) + 0.0079397 Chloride + 0.0085871 cardiolipin (tetraoctadecanoyl, n-C18:0) + 0.0085871 cardiolipin (14-methyl-hexadecanoyl, anteiso-C17) + 0.0085871 cardiolipin (15-methyl-hexadecanoyl, iso-C17) + 0.0079397 Coenzyme A + 0.0079397 Co2+ + 0.026124 CTP + 0.0079397 Cu2+ + 0.056954 L-cysteine + 0.016521 dATP + 0.010356 dCTP + 0.010356 dGTP + DNA replication + 0.016521 dTTP + 0.0079397 Flavin adenine dinucleotide oxidized + 0.0079397 Fe2+ + 0.0079397 Fe3+ + 0.26101 L-glutamine + 0.26101 L-glutamate(1-) + 0.40933 Glycine + 0.0018061 glycerol teichoic acid (n=45), linked, unsubstituted + 0.0018061 glycerol teichoic acid (n=45), linked, D-ala substituted + 0.0018061 glycerol teichoic acid (n=45), linked, glucose substituted + 0.0079397 Reduced glutathione + 0.042403 GTP + 41.257 proton + 0.081948 L-histidine + 0.0018061 Isoheptadecanoyllipoteichoic acid (n=24), linked, unsubstituted + 0.0018061 Isoheptadecanoyllipoteichoic acid (n=24), linked, N-acetyl-D-glucosamine + 0.0018061 Isoheptadecanoyllipoteichoic acid (n=24), linked, D-alanine substituted + 0.0018061 Isoheptadecanoyllipoteichoic acid (n=24), linked, glucose substituted + 0.27043 L-isoleucine + 0.0079397 potassium + 0.34746 L-leucine + 0.3237 L-lysinium(1+) + 0.1135 L-methionine + 0.0079397 magnesium + 0.0079397 Mn2+ + 0.0079397 Menaquinone 8 + 0.0079397 Nicotinamide adenine dinucleotide + 0.0079397 Nicotinamide adenine dinucleotide phosphate + 0.0085871 phosphatidylethanolamine (dioctadecanoyl, n-C18:0) + 0.0085871 Phosphatidylethanolamine (14-methyl-hexadecanoyl, anteiso-C17) + 0.0085871 Phosphatidylethanolamine (15-methyl-hexadecanoyl, iso-C17) + 0.0085871 Phosphatidylglycerol (dioctadecanoyl, n-C18:0) + 0.0085871 Phosphatidylglycerol (14-methyl-hexadecanoyl, anteiso-C17) + 0.0085871 Phosphatidylglycerol (15-methyl-hexadecanoyl, iso-C17) + 0.17619 L-phenylalanine + 0.0079397 Protoheme + 0.16103 L-proline + Protein biosynthesis + 0.0079397 Putrescine + 0.0079397 Pyridoxal 5-phosphate + 0.0079397 Ubiquinone-8 + 0.0079397 Riboflavin + RNA transcription + 0.21675 L-serine + 0.0079397 Siroheme + 0.0079397 sulfate + 0.0079397 Spermidine + 0.0018061 Stearoyllipoteichoic acid (n=24), linked, unsubstituted + 0.0018061 Stearoyllipoteichoic acid (n=24), linked, N-acetyl-D-glucosamine + 0.0018061 Stearoyllipoteichoic acid (n=24), linked, D-alanine substituted + 0.0018061 Stearoyllipoteichoic acid (n=24), linked, glucose substituted + 0.0018061 minor teichoic acid (acetylgalactosamine glucose phosphate, n=30) + 0.0079397 5,6,7,8-Tetrahydrofolate + 0.0079397 Thiamine diphosphate + 0.18684 L-threonine + 0.054496 L-tryptophan + 0.11104 L-tyrosine + 0.0018061 Undecaprenyl diphosphate + 0.028225 UTP + 0.30772 L-valine + 0.0079397 Zinc => 0.0072242 Peptidoglycan polymer (n-1 subunits) + 41.257 ADP + 0.0079397 apoprotein + Produced biomass + 0.0079397 Cobinamide + 0.0079397 5,6-Dimethylbenzimidazole + 45.354 Water + 41.2491 hydrogenphosphate + 0.1849 Diphosphate